One subsystem of SRR9274971.asm1 (Gibbons-Lab/2021_microbiome_course_data), a genome-scale metabolic model of an organism or community that the file does not name: 5 reactions and 11 genes.
The model file names no subsystems; reactions are grouped by the subsystem or pathway that their identifiers have in BiGG, VMH, KEGG or MetaCyc, so a group may be only a fragment of its pathway.

1. Dehydroglycine Hydratase
   Dehydroglycine + H2O + H+ → Glyoxylate + Ammonium  (cytosol)
   Genes: none (spontaneous)

2. Glyoxalate carboligase, EC 4.1.1.47
   2 Glyoxylate + H+ → 2-Hydroxy-3-oxopropanoate + CO2  (cytosol)
   Genes: k141_1083_1 or k141_58_21

3. Glycolate dehydrogenase (NAD), EC 1.1.1.26, 1.1.1.29, 1.1.1.79
   Glyoxylate + H+ + NADH → Glycolate + NAD+  (cytosol)
   Genes: k141_1022_4 or k141_237_8 or k141_477_9 or k141_52_3 or (k141_131_3 and k141_131_4) or (k141_131_3 and k141_131_4 and k141_131_5)

4. Glycolate dehydrogenase (NADP), EC 1.1.1.79
   Glyoxylate + H+ + NADPH → Glycolate + NADP+  (cytosol)
   Genes: k141_237_8 or k141_52_3

5. Glycerate kinase, EC 2.7.1.31
   ATP + (R)-Glycerate → 3-Phospho-D-glycerate + ADP + H+  (cytosol)
   Genes: k141_1022_5 or k141_19_2

Subsystem: Glyoxylate Metabolism